Glycerophospholipid metabolism in Actinomyces radicidentis
Subsystem of 111015.3 (emmamglass/ProbioticsAndWomensHealth), a genome-scale metabolic model of Actinomyces radicidentis. It holds 11 reactions and 19 genes.
The model file names no subsystems; reactions are grouped by the subsystem or pathway that their identifiers have in BiGG, VMH, KEGG or MetaCyc, so a group may be only a fragment of its pathway.
Identifiers like ard:AXF14_08765 are KEGG genes, often of other species, which seem to stand in for this genome's matching genes.

reaction | equation | compartment | EC | gene rule | PMID
rxn06043_c: CTP:phosphatidate cytidyltransferase | 1,2-diacyl-sn-glycerol 3-phosphate + CTP ⇌ CDP-diacylglycerol + PPi | cytosol | 2.7.7.41 | ard:AXF14_08765 | -
rxn06081_c: Cdp-Diacylglycerol:Phosphatidylglycerol 3-Phosphatidyltransferase | Phosphatidylglycerol + CDP-diacylglycerol ⇌ Cardiolipin + CMP + H+ | cytosol | 2.7.8.- | frp:AX769_01730 | -
rxn07267_c: cardiolipin synthase | 2 Phosphatidylglycerol ⇌ Glycerol + Cardiolipin | cytosol | 2.7.8.- | ard:AXF14_05810 or caba:SBC2_45820 or abas:ACPOL_6827 | -
rxn06045_c: CDPdiacylglycerol:sn-glycerol-3-phosphate 3-phosphatidyltransferase | Glycerol-3-phosphate + CDP-diacylglycerol ⇌ Phosphatidylglycerophosphate + CMP + H+ | cytosol | 2.7.8.5 | ard:AXF14_10120 or ard:AXF14_12765 | -
rxn06090_c: Phsophatidyl-L-serine carboxy-lyase | ps_BS + H+ ⇌ Phosphatidylethanolamine + CO2 | cytosol | 4.1.1.65 | lbl:LBL_1850 or lwl:FHG68_12300 or laj:A0128_11655 or lst:LSS_02669 | -
rxn29959_c: Glycerophosphodiester phosphodiesterase (Glycerophosphoethanolamine) | Glycerophosphoethanolamine + H2O → Aminoethanol + H+ + Glycerol-3-phosphate | cytosol | 3.1.4.2, 3.1.4.46 | ard:AXF14_03380 or ard:AXF14_01170 | -
rxn00621_c: CTP:sn-glycerol-3-phosphate cytidylyltransferase | Glycerol-3-phosphate + CTP ⇌ CDPglycerol + PPi | cytosol | 2.7.7.39 | ard:AXF14_01655 | -
rxn28327_c: RXN-6841 | FAD + Glycerol-3-phosphate ⇌ Glycerone-phosphate + FADH2 | cytosol | 1.1.5.3, 1.1.99.5 | actz:CWT12_11080 or ard:AXF14_06915 or air:NCTC12972_01520 or ard:AXF14_06905 | -
rxn37873_c: 1.1.1.8-RXN | NAD + Glycerol-3-phosphate ⇌ NADH + H+ + Glycerone-phosphate | cytosol | 1.1.1.8, 1.1.1.94 | ard:AXF14_12530 | -
rxn31786_c: Glycerol-3-Phosphate Dehydrogenase (Nad(P)+)-(Nadp) | NADP + Glycerol-3-phosphate ⇌ NADPH + H+ + Glycerone-phosphate | cytosol | 1.1.1.94 | ard:AXF14_12530 | -
rxn33398_c: Sn-Glycero-3-Phosphocholine Glycerophosphohydrolase | Glycerophosphocholine + H2O → Choline + H+ + Glycerol-3-phosphate | cytosol | 3.1.4.2, 3.1.4.46 | ard:AXF14_03380 or ard:AXF14_01170 | -

Genes: ard:AXF14_01655, ard:AXF14_08765, actz:CWT12_11080, ard:AXF14_06915, air:NCTC12972_01520, ard:AXF14_06905, frp:AX769_01730, lbl:LBL_1850, lwl:FHG68_12300, laj:A0128_11655, lst:LSS_02669, ard:AXF14_10120, ard:AXF14_12765, ard:AXF14_12530, ard:AXF14_05810, caba:SBC2_45820, abas:ACPOL_6827, ard:AXF14_03380, ard:AXF14_01170